Pantothenate and CoA biosynthesis in an organism or community that the file does not name
Subsystem of Tepidimicrobiaceae_MAG_09_testmultiplegenomes (TheMEMOLab/SalmonMicrobialGenomeAtlas_SMGA), a genome-scale metabolic model of an organism or community that the file does not name. It holds 9 reactions and 4 genes.
The model file names no subsystems; reactions are grouped by the subsystem or pathway that their identifiers have in BiGG, VMH, KEGG or MetaCyc, so a group may be only a fragment of its pathway.

- ATP + Pantetheine -> H+ + ADP + Pantetheine 4'-phosphate in the cytosol. ATP pantothenate 4 phosphotransferase (EC 2.7.1.33, 2.7.1.34), encoded by Tepidimicrobiaceae_MAG_09__testmultiplegenomes.RAST.CDS.212.
- ATP + Pantetheine 4'-phosphate -> Diphosphate + Dephospho-CoA in the cytosol. ATP pantetheine 4 phosphate adenylyltransferase (EC 2.7.7.3), encoded by Tepidimicrobiaceae_MAG_09__testmultiplegenomes.RAST.CDS.1488.
- ATP + Dephospho-CoA -> H+ + ADP + CoA in the cytosol. ATP dephospho CoA 3 phosphotransferase (EC 2.7.1.24), encoded by Tepidimicrobiaceae_MAG_09__testmultiplegenomes.RAST.CDS.1923.
- ATP + N-[(R)-pantothenoyl]-L-cysteinate -> H+ + ADP + N-((R)-4-Phosphopantothenoyl)-L-cysteine in the cytosol. ATP pantothenate 4 phosphotransferase (EC 2.7.1.33), encoded by Tepidimicrobiaceae_MAG_09__testmultiplegenomes.RAST.CDS.212.
- H+ + N-((R)-4-Phosphopantothenoyl)-L-cysteine -> CO2 + Pantetheine 4'-phosphate in the cytosol. N R 4 Phosphopantothenoyl L cysteine carboxy lyase (EC 4.1.1.36), encoded by Tepidimicrobiaceae_MAG_09__testmultiplegenomes.RAST.CDS.582.
- CoA + Apoprotein -> Adenosine 3',5'-bisphosphate + ACP in the cytosol. CoA apo acyl carrier protein pantetheinephosphotransferase (EC 2.7.8.-, 2.7.8.7), encoded by unknown gene.
- ATP + pnto_R -> H+ + ADP + D-4'-Phosphopantothenate in the cytosol. ATP pantothenate 4 phosphotransferase (EC 2.7.1.33), encoded by Tepidimicrobiaceae_MAG_09__testmultiplegenomes.RAST.CDS.212.
- CTP + L-Cysteine + D-4'-Phosphopantothenate -> 2 H+ + Diphosphate + CMP + N-((R)-4-Phosphopantothenoyl)-L-cysteine in the cytosol. 4 Phosphopantothenate L cysteine ligase (EC 6.3.2.5), encoded by Tepidimicrobiaceae_MAG_09__testmultiplegenomes.RAST.CDS.582.
- ATP + L-Cysteine + D-4'-Phosphopantothenate -> 2 H+ + Diphosphate + AMP + N-((R)-4-Phosphopantothenoyl)-L-cysteine in the cytosol. 4 Phosphopantothenate L cysteine ligase (EC 6.3.2.5, 6.3.2.51), encoded by Tepidimicrobiaceae_MAG_09__testmultiplegenomes.RAST.CDS.582.

Genes: Tepidimicrobiaceae_MAG_09__testmultiplegenomes.RAST.CDS.1923, Tepidimicrobiaceae_MAG_09__testmultiplegenomes.RAST.CDS.212, Tepidimicrobiaceae_MAG_09__testmultiplegenomes.RAST.CDS.1488, Tepidimicrobiaceae_MAG_09__testmultiplegenomes.RAST.CDS.582